Pathway: Biosynthesis of cofactors - Microbacterium betulae
KEGG pathway mbet01240
Organism: Microbacterium betulae (Prokaryotes > Bacteria > Actinomycetota > Microbacterium)
Genes are placed on KEGG's reference pathway by orthology. The organism may not use every step.
Class: Pathway map

Tetrahydrofolate biosynthesis, GTP => THF (module M00126, complete in this genome)
(1) GTP => Formamidopyrimidine nucleoside triphosphate. GTP + H2O <=> Formamidopyrimidine nucleoside triphosphate (R00428, EC 3.5.4.16). Catalysed by GTP cyclohydrolase IA: N8K70_14605.
(2) Formamidopyrimidine nucleoside triphosphate => 2,5-Diaminopyrimidine nucleoside triphosphate. Formamidopyrimidine nucleoside triphosphate + H2O <=> 2,5-Diaminopyrimidine nucleoside triphosphate + Formate (R05046, EC 3.5.4.16). Catalysed by GTP cyclohydrolase IA: N8K70_14605.
(3) 2,5-Diaminopyrimidine nucleoside triphosphate <=> 2,5-Diamino-6-(5'-triphosphoryl-3',4'-trihydroxy-2'-oxopentyl)-amino-4-oxopyrimidine (R05048, EC 3.5.4.16). Catalysed by GTP cyclohydrolase IA: N8K70_14605.
(4) 2,5-Diamino-6-(5'-triphosphoryl-3',4'-trihydroxy-2'-oxopentyl)-amino-4-oxopyrimidine => 7,8-Dihydroneopterin 3'-triphosphate. 7,8-Dihydroneopterin 3'-triphosphate + H2O <=> 2,5-Diamino-6-(5'-triphosphoryl-3',4'-trihydroxy-2'-oxopentyl)-amino-4-oxopyrimidine (R04639, EC 3.5.4.16). Catalysed by GTP cyclohydrolase IA: N8K70_14605.
(5) 7,8-Dihydroneopterin 3'-triphosphate => Dihydroneopterin phosphate. Reaction R04638. No gene is listed for this step.
(6) Dihydroneopterin phosphate => 7,8-Dihydroneopterin. Reaction R04621. No gene is listed for this step.
  Alternative to steps 5-6: 7,8-Dihydroneopterin 3'-triphosphate => 7,8-Dihydroneopterin. 7,8-Dihydroneopterin 3'-triphosphate + 3 H2O <=> 7,8-Dihydroneopterin + 3 Orthophosphate (R04620, EC 3.1.3.1). Catalysed by alkaline phosphatase: phoA (N8K70_00660).
(7) 7,8-Dihydroneopterin => 6-(Hydroxymethyl)-7,8-dihydropterin. 7,8-Dihydroneopterin <=> Glycolaldehyde + 6-(Hydroxymethyl)-7,8-dihydropterin (R03504, EC 4.1.2.25). Catalysed by 7,8-dihydroneopterin aldolase/epimerase/oxygenase: folB (N8K70_14595).
(8) 6-(Hydroxymethyl)-7,8-dihydropterin => 6-Hydroxymethyl-7,8-dihydropterin diphosphate. ATP + 6-(Hydroxymethyl)-7,8-dihydropterin <=> AMP + 6-Hydroxymethyl-7,8-dihydropterin diphosphate (R03503, EC 2.7.6.3). Catalysed by 2-amino-4-hydroxy-6-hydroxymethyldihydropteridine diphosphokinase: folK (N8K70_14590).
(9) From the product of step 7: 6-(Hydroxymethyl)-7,8-dihydropterin => Dihydropteroate. 6-(Hydroxymethyl)-7,8-dihydropterin + 4-Aminobenzoate <=> Dihydropteroate + H2O (R03066, EC 2.5.1.15). Catalysed by dihydropteroate synthase: folP (N8K70_14600).
(10) From the product of step 8: 6-Hydroxymethyl-7,8-dihydropterin diphosphate => Dihydropteroate. 6-Hydroxymethyl-7,8-dihydropterin diphosphate + 4-Aminobenzoate <=> Diphosphate + Dihydropteroate (R03067, EC 2.5.1.15). Catalysed by dihydropteroate synthase: folP.
(11) Dihydropteroate => Dihydrofolate. ATP + Dihydropteroate + L-Glutamate <=> ADP + Orthophosphate + Dihydrofolate (R02237, EC 6.3.2.12, 6.3.2.17). Catalysed by dihydrofolate synthase / folylpolyglutamate synthase: N8K70_08010.
(12) Dihydrofolate <=> Tetrahydrofolate. Tetrahydrofolate + NAD+ <=> Dihydrofolate + NADH + H+ (R00936, EC 1.5.1.3). Catalysed by dihydrofolate reductase: N8K70_11645. Alternatively: Tetrahydrofolate + NADP+ <=> Dihydrofolate + NADPH + H+ (R00939, EC 1.5.1.3). Catalysed by dihydrofolate reductase: N8K70_11645.

Pyrimidine ribonucleotide biosynthesis, UMP => UDP/UTP,CDP/CTP (module M00052, complete in this genome)
(1) UMP <=> UDP. ATP + UMP <=> ADP + UDP (R00158, EC 2.7.4.22). Catalysed by uridylate kinase: pyrH (N8K70_09190).
(2) UDP <=> UTP. ATP + UDP <=> ADP + UTP (R00156, EC 2.7.4.6). Catalysed by nucleoside-diphosphate kinase: ndk (N8K70_08020).
(3) UTP => CTP. ATP + UTP + Ammonia <=> ADP + Orthophosphate + CTP (R00571, EC 6.3.4.2). Catalysed by CTP synthase: N8K70_11315. Alternatively: ATP + UTP + L-Glutamine + H2O <=> ADP + Orthophosphate + CTP + L-Glutamate (R00573, EC 6.3.4.2). Catalysed by CTP synthase: N8K70_11315.
(4) CTP <=> CDP. ATP + CDP <=> ADP + CTP (R00570, EC 2.7.4.6). Catalysed by nucleoside-diphosphate kinase: ndk.

NAD biosynthesis, aspartate => quinolinate => NAD (module M00115, complete in this genome)
(1) L-Aspartate => Iminoaspartate. L-Aspartate + Oxygen <=> Iminoaspartate + Hydrogen peroxide (R00481, EC 1.4.3.16). Catalysed by L-aspartate oxidase: nadB (N8K70_07035).
(2) Iminoaspartate => Quinolinate. Quinolinate + 2 H2O + Orthophosphate <=> Iminoaspartate + Glycerone phosphate (R04292, EC 2.5.1.72). Catalysed by quinolinate synthase: nadA (N8K70_07040).
(3) Quinolinate => Nicotinate D-ribonucleotide. Nicotinate D-ribonucleotide + Diphosphate + CO2 <=> Quinolinate + 5-Phospho-alpha-D-ribose 1-diphosphate (R03348, EC 2.4.2.19). Catalysed by nicotinate-nucleotide pyrophosphorylase (carboxylating): nadC (N8K70_07030).
(4) Nicotinate D-ribonucleotide => Deamino-NAD+. ATP + Nicotinate D-ribonucleotide <=> Diphosphate + Deamino-NAD+ (R03005, EC 2.7.7.18). Catalysed by nicotinate-nucleotide adenylyltransferase: nadD (N8K70_08070).
(5) Deamino-NAD+ => NAD+. ATP + Deamino-NAD+ + L-Glutamine + H2O <=> AMP + Diphosphate + NAD+ + L-Glutamate (R00257, EC 6.3.5.1). Catalysed by NAD+ synthase (glutamine-hydrolysing): N8K70_02485.

Coenzyme A biosynthesis, pantothenate => CoA (module M00120, complete in this genome)
(1) Pantothenate => D-4'-Phosphopantothenate. ATP + Pantothenate <=> ADP + D-4'-Phosphopantothenate (R03018, EC 2.7.1.33). Catalysed by type I pantothenate kinase: coaA (N8K70_12700).
(2) D-4'-Phosphopantothenate => (R)-4'-Phosphopantothenoyl-L-cysteine. CTP + D-4'-Phosphopantothenate + L-Cysteine <=> CMP + Diphosphate + (R)-4'-Phosphopantothenoyl-L-cysteine (R04231, EC 6.3.2.5). Catalysed by phosphopantothenoylcysteine decarboxylase / phosphopantothenate---cysteine ligase: coaBC (N8K70_02360).
(3) (R)-4'-Phosphopantothenoyl-L-cysteine => Pantetheine 4'-phosphate. (R)-4'-Phosphopantothenoyl-L-cysteine <=> Pantetheine 4'-phosphate + CO2 (R03269, EC 4.1.1.36). Catalysed by phosphopantothenoylcysteine decarboxylase / phosphopantothenate---cysteine ligase: coaBC.
(4) Pantetheine 4'-phosphate => Dephospho-CoA. ATP + Pantetheine 4'-phosphate <=> Diphosphate + Dephospho-CoA (R03035, EC 2.7.7.3). Catalysed by pantetheine-phosphate adenylyltransferase: coaD (N8K70_09445).
(5) Dephospho-CoA => CoA. ATP + Dephospho-CoA <=> ADP + CoA (R00130, EC 2.7.1.24). Catalysed by dephospho-CoA kinase: coaE (N8K70_10210).

Adenine ribonucleotide biosynthesis, IMP => ADP,ATP (module M00049, complete in this genome)
(1) IMP => N6-(1,2-Dicarboxyethyl)-AMP. GTP + IMP + L-Aspartate <=> GDP + Orthophosphate + N6-(1,2-Dicarboxyethyl)-AMP (R01135, EC 6.3.4.4). Catalysed by adenylosuccinate synthase: N8K70_00600.
(2) N6-(1,2-Dicarboxyethyl)-AMP => AMP. N6-(1,2-Dicarboxyethyl)-AMP <=> Fumarate + AMP (R01083, EC 4.3.2.2). Catalysed by adenylosuccinate lyase: purB (N8K70_16465).
(3) AMP => ADP. ATP + AMP <=> 2 ADP (R00127, EC 2.7.4.3). Catalysed by adenylate kinase: N8K70_12970.
(4) ADP => ATP. ATP + NDP <=> ADP + Nucleoside triphosphate (R00331, EC 2.7.4.6). Catalysed by nucleoside-diphosphate kinase: ndk.

Lipoic acid biosynthesis, plants and bacteria, octanoyl-ACP => dihydrolipoyl-E2/H (module M00881, complete in this genome)
(1) Octanoyl-[acp] => [Lipoyl-carrier protein E2]-N6-octanoyl-L-lysine. Octanoyl-[acp] + Lipoyl-carrier protein E2 <=> [Lipoyl-carrier protein E2]-N6-octanoyl-L-lysine + Acyl-carrier protein (R12427, EC 2.3.1.181). Catalysed by lipoyl(octanoyl) transferase: lipB (N8K70_09350).
(2) [Lipoyl-carrier protein E2]-N6-octanoyl-L-lysine => Enzyme N6-(dihydrolipoyl)lysine. [Lipoyl-carrier protein E2]-N6-octanoyl-L-lysine + [Fe-S] cluster scaffold protein carrying a [4Fe-4S]2+ cluster + 2 S-Adenosyl-L-methionine + 2 Reduced [2Fe-2S] ferredoxin + 8 H+ <=> Enzyme N6-(dihydrolipoyl)lysine + [Fe-S] cluster scaffold protein + 2 Hydrogen sulfide + 4 Fe2+ + 2 L-Methionine + 2 5'-Deoxyadenosine + 2 Oxidized [2Fe-2S] ferredoxin (R12423, EC 2.8.1.8). Catalysed by lipoyl synthase: lipA (N8K70_09345).
(3) From the substrate of step 1: Octanoyl-[acp] => [Glycine cleavage system H]-N6-octanoyl-L-lysine. Octanoyl-[acp] + Glycine cleavage system H <=> [Glycine cleavage system H]-N6-octanoyl-L-lysine + Acyl-carrier protein (R12428, EC 2.3.1.181). Catalysed by lipoyl(octanoyl) transferase: lipB.
(4) [Glycine cleavage system H]-N6-octanoyl-L-lysine => Dihydrolipoylprotein. [Glycine cleavage system H]-N6-octanoyl-L-lysine + [Fe-S] cluster scaffold protein carrying a [4Fe-4S]2+ cluster + 2 S-Adenosyl-L-methionine + 2 Reduced [2Fe-2S] ferredoxin + 8 H+ <=> Dihydrolipoylprotein + [Fe-S] cluster scaffold protein + 2 Hydrogen sulfide + 4 Fe2+ + 2 L-Methionine + 2 5'-Deoxyadenosine + 2 Oxidized [2Fe-2S] ferredoxin (R12424, EC 2.8.1.8). Catalysed by lipoyl synthase: lipA.

Heme biosynthesis, plants and bacteria, glutamate => heme (module M00121, partly present)
(1) L-Glutamate => L-Glutamyl-tRNA(Glu). tRNA(Glu) + L-Glutamate + ATP <=> L-Glutamyl-tRNA(Glu) + Diphosphate + AMP (R05578, EC 6.1.1.17). Catalysed by glutamyl-tRNA synthetase: gltX (N8K70_09810).
(2) L-Glutamyl-tRNA(Glu) => (S)-4-Amino-5-oxopentanoate. L-Glutamyl-tRNA(Glu) + NADPH + H+ <=> (S)-4-Amino-5-oxopentanoate + tRNA(Glu) + NADP+ (R04109, EC 1.2.1.70). Catalysed by glutamyl-tRNA reductase: N8K70_01535.
(3) (S)-4-Amino-5-oxopentanoate => 5-Aminolevulinate. 5-Aminolevulinate <=> (S)-4-Amino-5-oxopentanoate (R02272, EC 5.4.3.8). Catalysed by glutamate-1-semialdehyde 2,1-aminomutase: hemL (N8K70_01590).
(4) 5-Aminolevulinate => Porphobilinogen. 2 5-Aminolevulinate <=> Porphobilinogen + 2 H2O (R00036, EC 4.2.1.24). Catalysed by porphobilinogen synthase: hemB (N8K70_01580).
(5) Porphobilinogen => Hydroxymethylbilane. 4 Porphobilinogen + H2O <=> Hydroxymethylbilane + 4 Ammonia (R00084, EC 2.5.1.61). Catalysed by hydroxymethylbilane synthase: hemC (N8K70_01570).
(6) Hydroxymethylbilane => Uroporphyrinogen III. Hydroxymethylbilane <=> Uroporphyrinogen III + H2O (R03165, EC 4.2.1.75). Catalysed by uroporphyrinogen-III synthase: N8K70_01575.
(7) Uroporphyrinogen III => Coproporphyrinogen III. Uroporphyrinogen III <=> Coproporphyrinogen III + 4 CO2 (R03197, EC 4.1.1.37). Catalysed by uroporphyrinogen decarboxylase: hemE (N8K70_01540).
(8) Coproporphyrinogen III => Protoporphyrinogen IX. Reaction R03220 or R06895. No gene is listed for this step.
(9) Protoporphyrinogen IX => Protoporphyrin. Protoporphyrinogen IX + 3 Oxygen <=> Protoporphyrin + 3 Hydrogen peroxide (R03222, EC 1.3.3.4). Catalysed by protoporphyrinogen/coproporphyrinogen III oxidase: N8K70_01545.
(10) Protoporphyrin => Heme. Protoporphyrin + Fe2+ <=> Heme + 2 H+ (R00310, EC 4.98.1.1). Catalysed by protoporphyrin/coproporphyrin ferrochelatase: N8K70_07900, N8K70_14885.

Riboflavin biosynthesis, plants and bacteria, GTP => riboflavin/FMN/FAD (module M00125, partly present)
(1) GTP => 2,5-Diamino-6-(5-phospho-D-ribosylamino)pyrimidin-4(3H)-one. GTP + 4 H2O <=> Formate + 2,5-Diamino-6-(5-phospho-D-ribosylamino)pyrimidin-4(3H)-one + 2 Orthophosphate (R00425, EC 3.5.4.25). Catalysed by GTP cyclohydrolase II: N8K70_12740; 3,4-dihydroxy 2-butanone 4-phosphate synthase / GTP cyclohydrolase II: ribA (N8K70_03540).
(2) 2,5-Diamino-6-(5-phospho-D-ribosylamino)pyrimidin-4(3H)-one => 5-Amino-6-(5'-phosphoribosylamino)uracil. 2,5-Diamino-6-(5-phospho-D-ribosylamino)pyrimidin-4(3H)-one + H2O <=> 5-Amino-6-(5'-phosphoribosylamino)uracil + Ammonia (R03459, EC 3.5.4.26). Catalysed by diaminohydroxyphosphoribosylaminopyrimidine deaminase / 5-amino-6-(5-phosphoribosylamino)uracil reductase: ribD (N8K70_03550).
(3) 5-Amino-6-(5'-phosphoribosylamino)uracil => 5-Amino-6-(5'-phospho-D-ribitylamino)uracil. 5-Amino-6-(5'-phospho-D-ribitylamino)uracil + NADP+ <=> 5-Amino-6-(5'-phosphoribosylamino)uracil + NADPH + H+ (R03458, EC 1.1.1.193). Catalysed by diaminohydroxyphosphoribosylaminopyrimidine deaminase / 5-amino-6-(5-phosphoribosylamino)uracil reductase: ribD.
(4) 5-Amino-6-(5'-phospho-D-ribitylamino)uracil => 5-Amino-6-(1-D-ribitylamino)uracil. 5-Amino-6-(5'-phospho-D-ribitylamino)uracil + H2O <=> 5-Amino-6-(1-D-ribitylamino)uracil + Orthophosphate (R07280, EC 3.1.3.104). Catalysed by 5-amino-6-(5-phospho-D-ribitylamino)uracil phosphatase: N8K70_14515.
(5) New starting compound: D-Ribulose 5-phosphate => L-3,4-Dihydroxybutan-2-one 4-phosphate. D-Ribulose 5-phosphate <=> L-3,4-Dihydroxybutan-2-one 4-phosphate + Formate (R07281, EC 4.1.99.12). Catalysed by 3,4-dihydroxy 2-butanone 4-phosphate synthase / GTP cyclohydrolase II: ribA.
(6) 5-Amino-6-(1-D-ribitylamino)uracil + L-3,4-Dihydroxybutan-2-one 4-phosphate => 6,7-Dimethyl-8-(D-ribityl)lumazine. 5-Amino-6-(1-D-ribitylamino)uracil + L-3,4-Dihydroxybutan-2-one 4-phosphate <=> 6,7-Dimethyl-8-(D-ribityl)lumazine + 2 H2O + Orthophosphate (R04457, EC 2.5.1.78). Catalysed by 6,7-dimethyl-8-ribityllumazine synthase: ribH (N8K70_03535).
(7) 6,7-Dimethyl-8-(D-ribityl)lumazine => Riboflavin. Reaction R00066. No gene is listed for this step.
(8) Riboflavin => FMN. ATP + Riboflavin <=> ADP + FMN (R00549, EC 2.7.1.26). Catalysed by riboflavin kinase / FMN adenylyltransferase: N8K70_11840.
(9) FMN => FAD. ATP + FMN <=> Diphosphate + FAD (R00161, EC 2.7.7.2). Catalysed by riboflavin kinase / FMN adenylyltransferase: N8K70_11840.

Heme biosynthesis, bacteria, glutamyl-tRNA => coproporphyrin III => heme (module M00926, partly present)
(1) L-Glutamyl-tRNA(Glu) => (S)-4-Amino-5-oxopentanoate. Reaction R04109 (N8K70_01535), as in step 2 of module M00121.
(2) (S)-4-Amino-5-oxopentanoate => 5-Aminolevulinate. Reaction R02272 (hemL), as in step 3 of module M00121.
(3) 5-Aminolevulinate => Porphobilinogen. Reaction R00036 (hemB), as in step 4 of module M00121.
(4) Porphobilinogen => Hydroxymethylbilane. Reaction R00084 (hemC), as in step 5 of module M00121.
(5) Hydroxymethylbilane => Uroporphyrinogen III. Reaction R03165 (N8K70_01575), as in step 6 of module M00121.
(6) Uroporphyrinogen III => Coproporphyrinogen III. Reaction R03197 (hemE), as in step 7 of module M00121.
(7) Coproporphyrinogen III => Coproporphyrin III. Coproporphyrinogen III + 3 Oxygen <=> Coproporphyrin III + 3 Hydrogen peroxide (R04178, EC 1.3.3.15). Catalysed by protoporphyrinogen/coproporphyrinogen III oxidase: N8K70_01545.
(8) Coproporphyrin III => Fe-coproporphyrin III. Fe-coproporphyrin III + 2 H+ <=> Coproporphyrin III + Fe2+ (R11329, EC 4.99.1.9). Catalysed by protoporphyrin/coproporphyrin ferrochelatase: N8K70_07900, N8K70_14885.
(9) Fe-coproporphyrin III => Heme. Reaction R11522. No gene is listed for this step.

De novo pyrimidine biosynthesis, glutamine (+ PRPP) => UMP (module M00051, partly present)
(1) L-Glutamine => Carbamoyl phosphate. 2 ATP + L-Glutamine + HCO3- + H2O <=> 2 ADP + Orthophosphate + L-Glutamate + Carbamoyl phosphate (R00575, EC 6.3.5.5). Catalysed by carbamoyl-phosphate synthase large subunit: carB (N8K70_08915); carbamoyl-phosphate synthase small subunit: carA (N8K70_08920).
(2) Carbamoyl phosphate => N-Carbamoyl-L-aspartate. Carbamoyl phosphate + L-Aspartate <=> Orthophosphate + N-Carbamoyl-L-aspartate (R01397, EC 2.1.3.2). Catalysed by aspartate carbamoyltransferase catalytic subunit: N8K70_08935.
(3) N-Carbamoyl-L-aspartate => (S)-Dihydroorotate. (S)-Dihydroorotate + H2O <=> N-Carbamoyl-L-aspartate (R01993, EC 3.5.2.3). Catalysed by dihydroorotase: N8K70_08930.
(4) (S)-Dihydroorotate => Orotate. (S)-Dihydroorotate + Quinone <=> Orotate + Hydroquinone (R01868, EC 1.3.5.2). Catalysed by dihydroorotate dehydrogenase: N8K70_10565.
(5) Orotate + 5-Phospho-alpha-D-ribose 1-diphosphate => Orotidine 5'-phosphate. Orotidine 5'-phosphate + Diphosphate <=> Orotate + 5-Phospho-alpha-D-ribose 1-diphosphate (R01870, EC 2.4.2.10). Catalysed by orotate phosphoribosyltransferase: pyrE (N8K70_16760).
(6) Orotidine 5'-phosphate => UMP. Orotidine 5'-phosphate <=> UMP + CO2 (R00965, EC 4.1.1.23). Catalysed by orotidine-5'-phosphate decarboxylase: pyrF (N8K70_08910).

Menaquinone biosynthesis, chorismate (+ polyprenyl-PP) => menaquinol (module M00116, partly present)
(1) Chorismate <=> Isochorismate. Reaction R01717. No gene is listed for this step.
(2) Isochorismate => 2-Succinyl-5-enolpyruvyl-6-hydroxy-3-cyclohexene-1-carboxylate. Isochorismate + 2-Oxoglutarate <=> 2-Succinyl-5-enolpyruvyl-6-hydroxy-3-cyclohexene-1-carboxylate + CO2 (R08165, EC 2.2.1.9). Catalysed by 2-succinyl-5-enolpyruvyl-6-hydroxy-3-cyclohexene-1-carboxylate synthase: menD (N8K70_02750).
(3) 2-Succinyl-5-enolpyruvyl-6-hydroxy-3-cyclohexene-1-carboxylate => (1R,6R)-6-Hydroxy-2-succinylcyclohexa-2,4-diene-1-carboxylate. Reaction R08166. No gene is listed for this step.
(4) (1R,6R)-6-Hydroxy-2-succinylcyclohexa-2,4-diene-1-carboxylate => 2-Succinylbenzoate. 2-Succinylbenzoate + H2O <=> (1R,6R)-6-Hydroxy-2-succinylcyclohexa-2,4-diene-1-carboxylate (R04031, EC 4.2.1.113). Catalysed by o-succinylbenzoate synthase: N8K70_02715.
(5) 2-Succinylbenzoate => 2-Succinylbenzoyl-CoA. ATP + 2-Succinylbenzoate + CoA <=> AMP + Diphosphate + 2-Succinylbenzoyl-CoA (R04030, EC 6.2.1.26). Catalysed by o-succinylbenzoate---CoA ligase: N8K70_02730.
(6) 2-Succinylbenzoyl-CoA => 1,4-Dihydroxy-2-naphthoyl-CoA. 2-Succinylbenzoyl-CoA <=> 1,4-Dihydroxy-2-naphthoyl-CoA + H2O (R07263, EC 4.1.3.36). Catalysed by naphthoate synthase: N8K70_02725.
(7) 1,4-Dihydroxy-2-naphthoyl-CoA => 1,4-Dihydroxy-2-naphthoate. Reaction R07262. No gene is listed for this step.
(8) 1,4-Dihydroxy-2-naphthoate + all-trans-Polyprenyl diphosphate => Demethylmenaquinol. all-trans-Polyprenyl diphosphate + 1,4-Dihydroxy-2-naphthoate <=> Demethylmenaquinol + Diphosphate + CO2 (R10757, EC 2.5.1.74). Catalysed by 1,4-dihydroxy-2-naphthoate polyprenyltransferase: N8K70_02735.
(9) Demethylmenaquinol => Menaquinol. Demethylmenaquinol + S-Adenosyl-L-methionine <=> Menaquinol + S-Adenosyl-L-homocysteine (R09736, EC 2.1.1.163). Catalysed by demethylmenaquinone methyltransferase / 2-methoxy-6-polyprenyl-1,4-benzoquinol methylase: N8K70_02785.

Molybdenum cofactor biosynthesis, GTP => molybdenum cofactor (module M00880, partly present)
(1) GTP => (8S)-3',8-Cyclo-7,8-dihydroguanosine 5'-triphosphate. GTP + S-Adenosyl-L-methionine + Reduced acceptor <=> (8S)-3',8-Cyclo-7,8-dihydroguanosine 5'-triphosphate + 5'-Deoxyadenosine + L-Methionine + Acceptor (R09394, EC 4.1.99.22). Catalysed by GTP 3',8-cyclase: moaA (N8K70_08295).
(2) (8S)-3',8-Cyclo-7,8-dihydroguanosine 5'-triphosphate => Precursor Z. (8S)-3',8-Cyclo-7,8-dihydroguanosine 5'-triphosphate + H2O <=> Precursor Z + Diphosphate (R11372, EC 4.6.1.17). Catalysed by cyclic pyranopterin monophosphate synthase: moaC (N8K70_08280).
(3) Precursor Z => Molybdopterin. Precursor Z + 2 Thiocarboxy-[sulfur-carrier protein] <=> Molybdopterin + 2 Sulfur-carrier protein (R09395, EC 2.8.1.12). Catalysed by molybdopterin synthase catalytic subunit: N8K70_08270.
(4) Molybdopterin => Adenylated molybdopterin. Reaction R09726. No gene is listed for this step.
(5) Adenylated molybdopterin => Molybdoenzyme molybdenum cofactor. Adenylated molybdopterin + Molybdate <=> Molybdoenzyme molybdenum cofactor + AMP + H2O (R09735, EC 2.10.1.1). Catalysed by molybdopterin molybdotransferase: N8K70_08285.

C1-unit interconversion, prokaryotes (module M00140, partly present)
(1) Tetrahydrofolate => 5,10-Methylenetetrahydrofolate. 5,10-Methylenetetrahydrofolate + Glycine + H2O <=> Tetrahydrofolate + L-Serine (R00945, EC 2.1.2.1). Catalysed by glycine hydroxymethyltransferase: N8K70_03425.
(2) 5,10-Methylenetetrahydrofolate <=> 5,10-Methenyltetrahydrofolate. 5,10-Methylenetetrahydrofolate + NADP+ <=> 5,10-Methenyltetrahydrofolate + NADPH (R01220, EC 1.5.1.5). Catalysed by methylenetetrahydrofolate dehydrogenase (NADP+) / methenyltetrahydrofolate cyclohydrolase: N8K70_03430.
(3) 5,10-Methenyltetrahydrofolate <=> 10-Formyltetrahydrofolate. 5,10-Methenyltetrahydrofolate + H2O <=> 10-Formyltetrahydrofolate + H+ (R01655, EC 3.5.4.9). Catalysed by methylenetetrahydrofolate dehydrogenase (NADP+) / methenyltetrahydrofolate cyclohydrolase: N8K70_03430.
(4) 10-Formyltetrahydrofolate => Tetrahydrofolate. Reaction R00943. No gene is listed for this step.

Further reactions
  Malonyl-[acp] methyl ester => 3-Ketoglutaryl-[acp] methyl ester. Malonyl-[acp] methyl ester + Malonyl-[acyl-carrier protein] <=> 3-Ketoglutaryl-[acp] methyl ester + CO2 + Acyl-carrier protein (R10115, EC 2.3.1.179). Catalysed by 3-oxoacyl-[acyl-carrier-protein] synthase II: N8K70_08585.
  3-Ketoglutaryl-[acp] methyl ester => 3-Hydroxyglutaryl-[acp] methyl ester. 3-Ketoglutaryl-[acp] methyl ester + NADPH + H+ <=> 3-Hydroxyglutaryl-[acp] methyl ester + NADP+ (R10116, EC 1.1.1.100). Catalysed by 3-oxoacyl-[acyl-carrier protein] reductase: N8K70_02510, N8K70_09660, fabG (N8K70_10000), N8K70_15865, N8K70_16175.
  Glutaryl-[acp] methyl ester => 3-Ketopimeloyl-[acp] methyl ester. Glutaryl-[acp] methyl ester + Malonyl-[acyl-carrier protein] <=> 3-Ketopimeloyl-[acp] methyl ester + CO2 + Acyl-carrier protein (R10119, EC 2.3.1.179). Catalysed by 3-oxoacyl-[acyl-carrier-protein] synthase II: N8K70_08585.
  3-Ketopimeloyl-[acp] methyl ester => 3-Hydroxypimeloyl-[acp] methyl ester. 3-Ketopimeloyl-[acp] methyl ester + NADPH + H+ <=> 3-Hydroxypimeloyl-[acp] methyl ester + NADP+ (R10120, EC 1.1.1.100). Catalysed by 3-oxoacyl-[acyl-carrier protein] reductase: N8K70_02510, N8K70_09660, fabG, N8K70_15865, N8K70_16175.
  4-Amino-2-methyl-5-(phosphooxymethyl)pyrimidine => 4-Amino-5-hydroxymethyl-2-methylpyrimidine diphosphate. ATP + 4-Amino-2-methyl-5-(phosphooxymethyl)pyrimidine <=> ADP + 4-Amino-5-hydroxymethyl-2-methylpyrimidine diphosphate (R04509, EC 2.7.4.7). Catalysed by hydroxymethylpyrimidine kinase / phosphomethylpyrimidine kinase / thiamine-phosphate diphosphorylase: thiD (N8K70_07060).
  4-Amino-5-hydroxymethyl-2-methylpyrimidine diphosphate + 2-(2-Carboxy-4-methylthiazol-5-yl)ethyl phosphate => Thiamin monophosphate. 4-Amino-5-hydroxymethyl-2-methylpyrimidine diphosphate + 2-(2-Carboxy-4-methylthiazol-5-yl)ethyl phosphate <=> Thiamin monophosphate + Diphosphate + CO2 (R10712, EC 2.5.1.3). Catalysed by thiamine-phosphate pyrophosphorylase: thiE (N8K70_07055); hydroxymethylpyrimidine kinase / phosphomethylpyrimidine kinase / thiamine-phosphate diphosphorylase: thiD.
  Thiamin monophosphate => Thiamin diphosphate. ATP + Thiamin monophosphate <=> ADP + Thiamin diphosphate (R00617, EC 2.7.4.16). Catalysed by thiamine-monophosphate kinase: thiL (N8K70_09460).
  4-Hydroxy-3-polyprenylbenzoate => 2-Polyprenylphenol. 2-Polyprenylphenol + CO2 <=> 4-Hydroxy-3-polyprenylbenzoate (R04985, EC 4.1.1.98). Catalysed by flavin prenyltransferase: N8K70_16515.
  2-Methoxy-6-all-trans-polyprenyl-1,4-benzoquinol => 5-Methoxy-2-methyl-3-(all-trans-polyprenyl)benzene-1,4-diol. S-Adenosyl-L-methionine + 2-Methoxy-6-all-trans-polyprenyl-1,4-benzoquinol <=> S-Adenosyl-L-homocysteine + 5-Methoxy-2-methyl-3-(all-trans-polyprenyl)benzene-1,4-diol (R09737, EC 2.1.1.201). Catalysed by demethylmenaquinone methyltransferase / 2-methoxy-6-polyprenyl-1,4-benzoquinol methylase: N8K70_02785.
  D-Fructose 6-phosphate => D-Mannose 6-phosphate. D-Mannose 6-phosphate <=> D-Fructose 6-phosphate (R00772, EC 5.3.1.8). Catalysed by mannose-6-phosphate isomerase: manA (N8K70_05835), N8K70_11805.
  D-Glucose 1-phosphate => UDP-glucose. UTP + D-Glucose 1-phosphate <=> Diphosphate + UDP-glucose (R00289, EC 2.7.7.9). Catalysed by UTP--glucose-1-phosphate uridylyltransferase: galU (N8K70_04250).
  UDP-glucose => UDP-glucuronate. UDP-glucose + H2O + 2 NAD+ <=> UDP-glucuronate + 2 NADH + 2 H+ (R00286, EC 1.1.1.22). Catalysed by UDPglucose 6-dehydrogenase: N8K70_05695.
  2-Oxo-3-hydroxy-4-phosphobutanoate <=> O-Phospho-4-hydroxy-L-threonine. O-Phospho-4-hydroxy-L-threonine + 2-Oxoglutarate <=> 2-Oxo-3-hydroxy-4-phosphobutanoate + L-Glutamate (R05085, EC 2.6.1.52). Catalysed by phosphoserine aminotransferase: serC (N8K70_04170).
  Pyridoxine phosphate => Pyridoxal phosphate. Pyridoxine phosphate + Oxygen <=> Hydrogen peroxide + Pyridoxal phosphate (R00278, EC 1.4.3.5). Catalysed by pyridoxamine 5'-phosphate oxidase: N8K70_04305, N8K70_15055.
  2-Dehydropantoate => (R)-Pantoate. (R)-Pantoate + NADP+ <=> 2-Dehydropantoate + NADPH + H+ (R02472, EC 1.1.1.169). Catalysed by 2-dehydropantoate 2-reductase: N8K70_16180.
  Thiamin monophosphate => Thiamine. Thiamin monophosphate + H2O <=> Thiamine + Orthophosphate (R02135, EC 3.1.3.1). Catalysed by alkaline phosphatase: phoA.
  (2S)-2-Phospholactate => (2S)-Lactyl-2-diphospho-5'-guanosine. (2S)-2-Phospholactate + GTP <=> (2S)-Lactyl-2-diphospho-5'-guanosine + Diphosphate (R09397, EC 2.7.7.68). Catalysed by 2-phospho-L-lactate/phosphoenolpyruvate guanylyltransferase: cofC (N8K70_01610).
  (2S)-Lactyl-2-diphospho-5'-guanosine + 7,8-Didemethyl-8-hydroxy-5-deazariboflavin => Coenzyme F420-0. 7,8-Didemethyl-8-hydroxy-5-deazariboflavin + (2S)-Lactyl-2-diphospho-5'-guanosine <=> Coenzyme F420-0 + GMP (R09398, EC 2.7.8.28). Catalysed by LPPG:FO 2-phospho-L-lactate transferase: cofD (N8K70_09415).
  (2R)-O-Phospho-3-sulfolactate => (2R)-3-Sulfolactate. (2R)-O-Phospho-3-sulfolactate + H2O <=> (2R)-3-Sulfolactate + Orthophosphate (R05789, EC 3.1.3.71). Catalysed by 2-phosphosulfolactate phosphatase: N8K70_13670.
  3-Sulfopyruvate => Sulfoacetaldehyde. 3-Sulfopyruvate <=> Sulfoacetaldehyde + CO2 (R05774, EC 4.1.1.79). Catalysed by sulfopyruvate decarboxylase subunit alpha: N8K70_16530.
  L-Valine <=> 3-Methyl-2-oxobutanoic acid. L-Valine + 2-Oxoglutarate <=> 3-Methyl-2-oxobutanoic acid + L-Glutamate (R01214, EC 2.6.1.42). Catalysed by branched-chain amino acid aminotransferase: N8K70_09820.
  3-Aminopropanal => beta-Alanine. 3-Aminopropanal + NAD+ + H2O <=> beta-Alanine + NADH + H+ (R00904, EC 1.2.1.3). Catalysed by aldehyde dehydrogenase (NAD+): N8K70_15945, N8K70_16540, N8K70_16620.
  D-Ribose 5-phosphate + D-Glyceraldehyde 3-phosphate + L-Glutamine => Pyridoxal phosphate. D-Ribose 5-phosphate + D-Glyceraldehyde 3-phosphate + L-Glutamine <=> Pyridoxal phosphate + L-Glutamate + 3 H2O + Orthophosphate (R10089, EC 4.3.3.6). Catalysed by pyridoxal 5'-phosphate synthase pdxS subunit: pdxS (N8K70_07730); pyridoxal 5'-phosphate synthase pdxT subunit: pdxT (N8K70_07735).
  Chorismate => 4-Amino-4-deoxychorismate. Chorismate + L-Glutamine <=> 4-Amino-4-deoxychorismate + L-Glutamate (R01716, EC 2.6.1.85). Catalysed by para-aminobenzoate synthetase component II: N8K70_10395; para-aminobenzoate synthetase: N8K70_10390.
  4-Amino-4-deoxychorismate => 4-Aminobenzoate. 4-Amino-4-deoxychorismate <=> 4-Aminobenzoate + Pyruvate (R05553, EC 4.1.3.38). Catalysed by 4-amino-4-deoxychorismate lyase: N8K70_00850, N8K70_01690.
  Phylloquinone => Phylloquinol. Phylloquinone + NADH + H+ <=> Phylloquinol + NAD+ (R03816, EC 1.6.5.2). Catalysed by NAD(P)H dehydrogenase (quinone): N8K70_01600; NAD(P)H dehydrogenase (quinone): N8K70_03040, N8K70_05325.
  Heme => Heme O. Heme + H2O + trans,trans-Farnesyl diphosphate <=> Heme O + Diphosphate (R07411, EC 2.5.1.141). Catalysed by heme o synthase: N8K70_10110.
  Heme O => Heme A. Heme O + H2O + 2 Acceptor <=> Heme A + 2 Reduced acceptor (R07412, EC 1.17.99.9). Catalysed by heme a synthase: N8K70_10090.
  GTP => 7,8-Dihydroneopterin 3'-triphosphate. GTP + H2O <=> 7,8-Dihydroneopterin 3'-triphosphate + Formate (R00424, EC 3.5.4.16). Catalysed by GTP cyclohydrolase IA: N8K70_14605.
  4-Methyl-5-(2-phosphooxyethyl)thiazole + 4-Amino-5-hydroxymethyl-2-methylpyrimidine diphosphate => Thiamin monophosphate. 4-Amino-5-hydroxymethyl-2-methylpyrimidine diphosphate + 4-Methyl-5-(2-phosphooxyethyl)thiazole <=> Diphosphate + Thiamin monophosphate (R03223, EC 2.5.1.3). Catalysed by thiamine-phosphate pyrophosphorylase: thiE; hydroxymethylpyrimidine kinase / phosphomethylpyrimidine kinase / thiamine-phosphate diphosphorylase: thiD.
  Menaquinone => Menaquinol. Menaquinone + H+ + NADH <=> Menaquinol + NAD+ (R02964, EC 1.6.5.2). Catalysed by NAD(P)H dehydrogenase (quinone): N8K70_01600; NAD(P)H dehydrogenase (quinone): N8K70_03040, N8K70_05325.
  NAD+ => NADP+. ATP + NAD+ <=> ADP + NADP+ (R00104, EC 2.7.1.23). Catalysed by NAD+ kinase: N8K70_11330.
  Dihydrofolate <=> Folate. Dihydrofolate + NAD+ <=> Folate + NADH + H+ (R02235, EC 1.5.1.3). Catalysed by dihydrofolate reductase: N8K70_11645.
  Folate => Tetrahydrofolate. Tetrahydrofolate + 2 NAD+ <=> Folate + 2 NADH + 2 H+ (R00937, EC 1.5.1.3). Catalysed by dihydrofolate reductase: N8K70_11645.
  Tetrahydrofolate <=> THF-L-glutamate. ATP + Tetrahydrofolate + L-Glutamate <=> ADP + Orthophosphate + THF-L-glutamate (R00942, EC 6.3.2.17). Catalysed by dihydrofolate synthase / folylpolyglutamate synthase: N8K70_08010.
  Folate => Tetrahydrofolate. Tetrahydrofolate + 2 NADP+ <=> Folate + 2 NADPH + 2 H+ (R00940, EC 1.5.1.3). Catalysed by dihydrofolate reductase: N8K70_11645.
  Dihydrofolate <=> Folate. Dihydrofolate + NADP+ <=> Folate + NADPH + H+ (R02236, EC 1.5.1.3). Catalysed by dihydrofolate reductase: N8K70_11645.
  4-Amino-5-hydroxymethyl-2-methylpyrimidine => 4-Amino-2-methyl-5-(phosphooxymethyl)pyrimidine. ATP + 4-Amino-5-hydroxymethyl-2-methylpyrimidine <=> ADP + 4-Amino-2-methyl-5-(phosphooxymethyl)pyrimidine (R03471, EC 2.7.1.49). Catalysed by hydroxymethylpyrimidine kinase / phosphomethylpyrimidine kinase / thiamine-phosphate diphosphorylase: thiD.
  5-(2-Hydroxyethyl)-4-methylthiazole => 4-Methyl-5-(2-phosphooxyethyl)thiazole. ATP + 5-(2-Hydroxyethyl)-4-methylthiazole <=> ADP + 4-Methyl-5-(2-phosphooxyethyl)thiazole (R04448, EC 2.7.1.50). Catalysed by hydroxyethylthiazole kinase: thiM (N8K70_07050).
  Enzyme N6-(dihydrolipoyl)lysine <=> Enzyme N6-(lipoyl)lysine. Enzyme N6-(dihydrolipoyl)lysine + NAD+ <=> Enzyme N6-(lipoyl)lysine + NADH + H+ (R07618, EC 1.8.1.4). Catalysed by dihydrolipoyl dehydrogenase: lpdA (N8K70_07530), lpdA (N8K70_10760).
  Pyridoxal <=> Pyridoxal phosphate. ATP + Pyridoxal <=> ADP + Pyridoxal phosphate (R00174, EC 2.7.1.35). Catalysed by pyridoxine kinase: pdxY (N8K70_07740).
  L-Methionine => S-Adenosyl-L-methionine. Orthophosphate + Diphosphate + S-Adenosyl-L-methionine <=> ATP + L-Methionine + H2O (R00177, EC 2.5.1.6). Catalysed by S-adenosylmethionine synthetase: metK (N8K70_08895).
  Nicotinamide => Nicotinate. Nicotinamide + H2O <=> Nicotinate + Ammonia (R01268, EC 3.5.1.19). Catalysed by nicotinamidase/pyrazinamidase: N8K70_05320.
  Nicotinate => Nicotinate D-ribonucleotide. Nicotinate D-ribonucleotide + Diphosphate + ADP + Orthophosphate <=> Nicotinate + 5-Phospho-alpha-D-ribose 1-diphosphate + ATP + H2O + H+ (R01724, EC 6.3.4.21). Catalysed by nicotinate phosphoribosyltransferase: N8K70_09940.
  Pyridoxine <=> Pyridoxine phosphate. ATP + Pyridoxine <=> ADP + Pyridoxine phosphate (R01909, EC 2.7.1.35). Catalysed by pyridoxine kinase: pdxY.
  L-Cysteine => [Enzyme]-S-sulfanylcysteine. [Enzyme]-cysteine + L-Cysteine <=> [Enzyme]-S-sulfanylcysteine + L-Alanine (R07460, EC 2.8.1.7). Catalysed by cysteine desulfurase: N8K70_07025, N8K70_09140.
  Octanoic acid => [Lipoyl-carrier protein E2]-N6-octanoyl-L-lysine. ATP + Octanoic acid + Lipoyl-carrier protein E2 <=> [Lipoyl-carrier protein E2]-N6-octanoyl-L-lysine + AMP + Diphosphate (R12429, EC 6.3.1.20). Catalysed by lipoate---protein ligase: N8K70_02270.
  7,8-Dihydrobiopterin => Tetrahydrobiopterin. Tetrahydrobiopterin + NADP+ <=> 7,8-Dihydrobiopterin + NADPH + H+ (R11765, EC 1.5.1.3). Catalysed by dihydrofolate reductase: N8K70_11645.
  THF-polyglutamate <=> THF-polyglutamate. ATP + THF-polyglutamate(n) + L-Glutamate <=> ADP + Orthophosphate + THF-polyglutamate(n+1) (R04241, EC 6.3.2.17). Catalysed by dihydrofolate synthase / folylpolyglutamate synthase: N8K70_08010.

Modules complete in this genome
  Tetrahydrofolate biosynthesis, GTP => THF (M00126)
  Adenine ribonucleotide biosynthesis, IMP => ADP,ATP (M00049)
  Pyrimidine ribonucleotide biosynthesis, UMP => UDP/UTP,CDP/CTP (M00052)
  NAD biosynthesis, aspartate => quinolinate => NAD (M00115)
  Coenzyme A biosynthesis, pantothenate => CoA (M00120)
  Lipoic acid biosynthesis, plants and bacteria, octanoyl-ACP => dihydrolipoyl-E2/H (M00881)
  Pyridoxal phosphate biosynthesis, R5P + glyceraldehyde-3P + glutamine => pyridoxal-P (M00916)
